A KEGG organism pathway
Organism: Parageobacillus thermoglucosidasius DSM 2542 (Prokaryotes > Bacteria > Bacilli > Parageobacillus)
Genes are placed on KEGG's reference pathway by orthology. The organism may not use every step.

Reaction sequence 1 (genes listed for only part of it):
1. Sulfate => Adenylyl sulfate. ATP + Sulfate <=> Diphosphate + Adenylyl sulfate (R00529, EC 2.7.7.4). Catalysed by sulfate adenylyltransferase: sat (AOT13_05585).
2. Adenylyl sulfate => 3'-Phosphoadenylyl sulfate. ATP + Adenylyl sulfate <=> ADP + 3'-Phosphoadenylyl sulfate (R00509, EC 2.7.1.25). Catalysed by adenylylsulfate kinase: AOT13_05580.
3. 3'-Phosphoadenylyl sulfate => Sulfite. Thioredoxin + 3'-Phosphoadenylyl sulfate <=> Thioredoxin disulfide + Sulfite + Adenosine 3',5'-bisphosphate (R02021, EC 1.8.4.8). Catalysed by phosphoadenosine phosphosulfate reductase: AOT13_05595.
4. Sulfite => Hydrogen sulfide. Reaction R00858 or R00859. No gene is listed for this step.

Further reactions:
Hydrogen sulfide => L-Cysteine. O-Acetyl-L-serine + Hydrogen sulfide <=> L-Cysteine + Acetate (R00897, EC 2.5.1.47). Catalysed by cysteine synthase: AOT13_02675, AOT13_14250.

Other genes on the map:
AOT13_15220: Crp/Fnr family transcriptional regulator [K16937; EC 1.8.5.2]

This pathway is Sulfur cycle - Parageobacillus thermoglucosidasius DSM 2542.
KEGG pathway ptl01320
Class: Pathway map

Sulfur is one of the six most common chemical elements CHNOPS that constitute living organisms. This map shows a biogeochemical cycle of sulfur compounds and how different microorganisms are responsible for chemical transformations under different environments including atmospheric, hydrospheric and lithospheric environments. Details of chemical reactions and responsible enzymes are shown in map00920 for Sulfur metabolism. Here chemical transformations are represented by KEGG modules, including sulfur reduction from elemental sulfur to hydrogen sulfide by sulfur-reducing bacteria and archaea, sulfide oxidation from hydrogen sulfide to elemental sulfur by sulfur-oxidizing phototrophs, sulfur oxidataion from thiosulfate to sulfate by sulfur-oxidizing chemotrophs, dissimilatory sulfate reduction by sulfate-reducing bacteria and archaea, and assimilatory sulfate reduction by both prokaryotes and eukaryotes excluding animals.

Modules complete in this genome:
Cysteine biosynthesis, serine => cysteine (M00021)
